One subsystem of Path2Models BMID000000141523, a genome-scale metabolic model of Arcanobacterium haemolyticum (strain ATCC 9345 / DSM 20595 / NBRC 15585 / NCTC 8452 / 11018): 4 reactions and 5 genes.
The model assigns no subsystems; reactions are grouped by the KEGG pathway of their KEGG reaction, so a group may be only a fragment of its pathway. Arrows are two-way because the pipeline did not curate directions.

reaction | equation | compartment | EC | gene rule | PMID
(R)-Pantoate:beta-alanine ligase (AMP-forming) | H(+) + diphosphate(3-) + AMP + (R)-pantothenate ⇌ beta-alanine zwitterion + ATP + (R)-pantoate | intracellular | 6.3.2.1 | Arch_0259 or MetaCyc_GI54_268_MONOMER | -
L-aspartate 1-carboxy-lyase (beta-alanine-forming) | H(+) + L-aspartate(1-) ⇌ CO(2) + beta-alanine zwitterion | intracellular | 4.1.1.11, 4.1.1.15 | Arch_0260 or MetaCyc_GI54_269_MONOMER | -
3-Oxopropanoate:NAD+ oxidoreductase (decarboxylating, CoA-acetylating) | CoA + 3-oxopropanoate + NAD(+) ⇌ NADH(2-) + CO(2) + acetyl-CoA(4-) | intracellular | 1.2.1.-, 1.2.1.18, 1.2.1.27 | Arch_0049 | -
3-Oxopropanoate:NADP+ oxidoreductase (decarboxylating, CoA-acetylating) | CO(2) + acetyl-CoA(4-) + NADPH ⇌ CoA + 3-oxopropanoate + NADP(+) | intracellular | 1.2.1.-, 1.2.1.18 | Arch_0049 | -

Genes: Arch_0049, Arch_0259, MetaCyc_GI54_268_MONOMER, Arch_0260, MetaCyc_GI54_269_MONOMER

Subsystem: beta-Alanine metabolism